MetaCyc:NAD salvage pathway V (PNC V cycle) in an organism or community that the file does not name
Subsystem of Model Exported from COBRA Toolbox (emilpaulitz/PCM), a genome-scale metabolic model of an organism or community that the file does not name. It holds 4 reactions.

reaction | equation | compartment | EC | gene rule | PMID
deamido-NAD+:L-glutamine amido-ligase (AMP-forming) | H2O, water + Adenosine 5-triphosphate + Glutamine + Deamino-NAD+ + 0.446751 prot_standard → Adenosine 5-monophosphate + Diphosphate, Pyrophosphate + Glutamate + H+, proton + Nicotinamide adenine dinucleotide | chloroplast | 6.3.5.1 | - | -
nicotinamide amidohydrolase | H2O, water + H+, proton + Nicotinamide + 0.446751 prot_standard → Nicotinate + Ammonia | chloroplast | 3.5.1.19 | - | -
5-phospho-alpha-D-ribose 1-diphosphate:nicotinate ligase (ADP, diphosphate-forming) | H2O, water + Adenosine 5-triphosphate + Nicotinate + 5-Phosphoribosyl 1-pyrophosphate + 0.446751 prot_standard → Adenosine 5-diphosphate + Orthophosphate + Diphosphate, Pyrophosphate + H+, proton + Nicotinic acid ribonucleotide | chloroplast | 6.3.4.21 | - | -
ATP:nicotinamide-nucleotide adenylyltransferase | Adenosine 5-triphosphate + H+, proton + Nicotinic acid ribonucleotide + 0.446751 prot_standard → Diphosphate, Pyrophosphate + Deamino-NAD+ | chloroplast | 2.7.7.1, 2.7.7.18 | - | -